Porphyrin metabolism - Halomonas sp. A020
KEGG pathway haaz00860
Organism: Halomonas sp. A020 (Prokaryotes > Bacteria > other Gammaproteobacteria > Halomonas)
The steps and any description are KEGG's general ones. This genome's genes are matched to them by orthology.
Class: Metabolism > Metabolism of cofactors and vitamins

Heme biosynthesis, plants and bacteria, glutamate => heme (module M00121, complete in this genome):
1) L-Glutamate => L-Glutamyl-tRNA(Glu). tRNA(Glu) + L-Glutamate + ATP <=> L-Glutamyl-tRNA(Glu) + Diphosphate + AMP (R05578, EC 6.1.1.17). Catalysed by glutamyl-tRNA synthetase: gltX (HaloA020_21870).
2) L-Glutamyl-tRNA(Glu) => (S)-4-Amino-5-oxopentanoate. L-Glutamyl-tRNA(Glu) + NADPH + H+ <=> (S)-4-Amino-5-oxopentanoate + tRNA(Glu) + NADP+ (R04109, EC 1.2.1.70). Catalysed by glutamyl-tRNA reductase: hemA (HaloA020_23730).
3) (S)-4-Amino-5-oxopentanoate => 5-Aminolevulinate. 5-Aminolevulinate <=> (S)-4-Amino-5-oxopentanoate (R02272, EC 5.4.3.8). Catalysed by glutamate-1-semialdehyde 2,1-aminomutase: hemL (HaloA020_11680).
4) 5-Aminolevulinate => Porphobilinogen. 2 5-Aminolevulinate <=> Porphobilinogen + 2 H2O (R00036, EC 4.2.1.24). Catalysed by porphobilinogen synthase: hemB (HaloA020_04920).
5) Porphobilinogen => Hydroxymethylbilane. 4 Porphobilinogen + H2O <=> Hydroxymethylbilane + 4 Ammonia (R00084, EC 2.5.1.61). Catalysed by hydroxymethylbilane synthase: hemC (HaloA020_10380).
6) Hydroxymethylbilane => Uroporphyrinogen III. Hydroxymethylbilane <=> Uroporphyrinogen III + H2O (R03165, EC 4.2.1.75). Catalysed by uroporphyrinogen-III synthase: hemD (HaloA020_10390).
7) Uroporphyrinogen III => Coproporphyrinogen III. Uroporphyrinogen III <=> Coproporphyrinogen III + 4 CO2 (R03197, EC 4.1.1.37). Catalysed by uroporphyrinogen decarboxylase: hemE (HaloA020_09300).
8) Coproporphyrinogen III => Protoporphyrinogen IX. Coproporphyrinogen III + Oxygen <=> Protoporphyrinogen IX + 2 CO2 + 2 H2O (R03220, EC 1.3.3.3). Catalysed by coproporphyrinogen III oxidase: hemF (HaloA020_17430). Alternatively: Coproporphyrinogen III + 2 S-Adenosyl-L-methionine <=> Protoporphyrinogen IX + 2 CO2 + 2 L-Methionine + 2 5'-Deoxyadenosine (R06895, EC 1.3.98.3). Catalysed by oxygen-independent coproporphyrinogen III oxidase: hemN (HaloA020_04360).
9) Protoporphyrinogen IX => Protoporphyrin. Protoporphyrinogen IX + 3 Acceptor <=> Protoporphyrin + 3 Reduced acceptor (R12605, EC 1.3.99.-). Catalysed by protoporphyrinogen IX oxidase: HaloA020_11660, HaloA020_25360.
10) Protoporphyrin => Heme. Protoporphyrin + Fe2+ <=> Heme + 2 H+ (R00310, EC 4.98.1.1). Catalysed by protoporphyrin/coproporphyrin ferrochelatase: HemH (HaloA020_00220).

Cobalamin biosynthesis, cobyrinate a,c-diamide => cobalamin (module M00122, complete in this genome):
1) Cob(II)yrinate a,c diamide => Adenosyl cobyrinate a,c diamide. 2 ATP + 2 Cob(II)yrinate a,c diamide + [Reduced NADPH---hemoprotein reductase] <=> 2 Triphosphate + 2 Adenosyl cobyrinate a,c diamide + [Oxidized NADPH---hemoprotein reductase] (R12184, EC 2.5.1.17). Catalysed by cob(I)alamin adenosyltransferase: cobO (HaloA020_25950), btuR (HaloA020_34150).
2) Adenosyl cobyrinate a,c diamide => Adenosyl cobyrinate hexaamide. Adenosyl cobyrinate a,c diamide + 4 L-Glutamine + 4 ATP + 4 H2O <=> Adenosyl cobyrinate hexaamide + 4 L-Glutamate + 4 Orthophosphate + 4 ADP (R05225, EC 6.3.5.10). Catalysed by adenosylcobyric acid synthase: HaloA020_26190.
3) Adenosyl cobyrinate hexaamide => Adenosyl cobinamide. ATP + Adenosyl cobyrinate hexaamide + (R)-1-Aminopropan-2-ol <=> ADP + Orthophosphate + Adenosyl cobinamide (R07302, EC 6.3.1.10). Catalysed by adenosylcobinamide-phosphate synthase: HaloA020_25830.
4) Adenosyl cobinamide => Adenosyl cobinamide phosphate. Adenosyl cobinamide + ATP <=> Adenosyl cobinamide phosphate + ADP (R05221, EC 2.7.1.156). Catalysed by adenosylcobinamide kinase / adenosylcobinamide-phosphate guanylyltransferase: HaloA020_25850, HaloA020_25880. Alternatively: Adenosyl cobinamide + GTP <=> Adenosyl cobinamide phosphate + GDP (R06558, EC 2.7.1.156). Catalysed by adenosylcobinamide kinase / adenosylcobinamide-phosphate guanylyltransferase: HaloA020_25850, HaloA020_25880.
- Alternative to steps 3-4: Adenosyl cobyrinate hexaamide => Adenosyl cobinamide phosphate. Adenosyl cobyrinate hexaamide + D-1-Aminopropan-2-ol O-phosphate + ATP <=> Adenosyl cobinamide phosphate + ADP + Orthophosphate (R06529, EC 6.3.1.10). Catalysed by adenosylcobinamide-phosphate synthase: HaloA020_25830.
5) Adenosyl cobinamide phosphate => Adenosine-GDP-cobinamide. Adenosyl cobinamide phosphate + GTP <=> Adenosine-GDP-cobinamide + Diphosphate (R05222, EC 2.7.7.62). Catalysed by adenosylcobinamide kinase / adenosylcobinamide-phosphate guanylyltransferase: HaloA020_25850, HaloA020_25880.
6) New starting compound: Dimethylbenzimidazole => N1-(5-Phospho-alpha-D-ribosyl)-5,6-dimethylbenzimidazole. Nicotinate D-ribonucleotide + Dimethylbenzimidazole <=> Nicotinate + N1-(5-Phospho-alpha-D-ribosyl)-5,6-dimethylbenzimidazole + H+ (R04148, EC 2.4.2.21). Catalysed by nicotinate-nucleotide--dimethylbenzimidazole phosphoribosyltransferase: cobT (HaloA020_25820).
7) N1-(5-Phospho-alpha-D-ribosyl)-5,6-dimethylbenzimidazole => alpha-Ribazole. N1-(5-Phospho-alpha-D-ribosyl)-5,6-dimethylbenzimidazole + H2O <=> alpha-Ribazole + Orthophosphate (R04594, EC 3.1.3.73). Catalysed by alpha-ribazole phosphatase: HaloA020_14600, HaloA020_25870.
8) Adenosine-GDP-cobinamide + alpha-Ribazole => Cobamide coenzyme. Cobamide coenzyme + GMP <=> Adenosine-GDP-cobinamide + alpha-Ribazole (R05223, EC 2.7.8.26). Catalysed by adenosylcobinamide-GDP ribazoletransferase: cobS (HaloA020_25860).

Siroheme biosynthesis, glutamyl-tRNA => siroheme (module M00846, complete in this genome):
1) L-Glutamyl-tRNA(Glu) => (S)-4-Amino-5-oxopentanoate. Reaction R04109 (hemA), as in step 2 of module M00121.
2) (S)-4-Amino-5-oxopentanoate => 5-Aminolevulinate. Reaction R02272 (hemL), as in step 3 of module M00121.
3) 5-Aminolevulinate => Porphobilinogen. Reaction R00036 (hemB), as in step 4 of module M00121.
4) Porphobilinogen => Hydroxymethylbilane. Reaction R00084 (hemC), as in step 5 of module M00121.
5) Hydroxymethylbilane => Uroporphyrinogen III. Reaction R03165 (hemD), as in step 6 of module M00121.
6) Uroporphyrinogen III => Precorrin 2. 2 S-Adenosyl-L-methionine + Uroporphyrinogen III <=> 2 S-Adenosyl-L-homocysteine + Precorrin 2 (R03194, EC 2.1.1.107). Catalysed by uroporphyrin-III C-methyltransferase / precorrin-2 dehydrogenase / sirohydrochlorin ferrochelatase: HaloA020_20120; uroporphyrin-III C-methyltransferase: HaloA020_27210; uroporphyrin-III C-methyltransferase: HaloA020_10410.
7) Precorrin 2 => Sirohydrochlorin. Precorrin 2 + NAD+ <=> Sirohydrochlorin + NADH + H+ (R03947, EC 1.3.1.76). Catalysed by uroporphyrin-III C-methyltransferase / precorrin-2 dehydrogenase / sirohydrochlorin ferrochelatase: HaloA020_20120.
8) Sirohydrochlorin => Siroheme. Siroheme + 2 H+ <=> Fe2+ + Sirohydrochlorin (R02864, EC 4.99.1.4). Catalysed by uroporphyrin-III C-methyltransferase / precorrin-2 dehydrogenase / sirohydrochlorin ferrochelatase: HaloA020_20120.

Further reactions:
- Cobyrinate => Cob(II)yrinate a,c diamide. Cobyrinate + 2 L-Glutamine + 2 ATP + 2 H2O <=> Cob(II)yrinate a,c diamide + 2 L-Glutamate + 2 ADP + 2 Orthophosphate (R05815, EC 6.3.5.11). Catalysed by cobyrinic acid a,c-diamide synthase: cobB_2 (HaloA020_25930).
- Hydrogenobyrinate => Hydrogenobyrinate a,c diamide. Hydrogenobyrinate + 2 L-Glutamine + 2 ATP + 2 H2O <=> Hydrogenobyrinate a,c diamide + 2 Orthophosphate + 2 L-Glutamate + 2 ADP (R05224, EC 6.3.5.9). Catalysed by cobyrinic acid a,c-diamide synthase: cobB_2.
- Coproporphyrin III => Fe-coproporphyrin III. Fe-coproporphyrin III + 2 H+ <=> Coproporphyrin III + Fe2+ (R11329, EC 4.99.1.9). Catalysed by protoporphyrin/coproporphyrin ferrochelatase: HemH.
- Cob(I)yrinate a,c diamide => Adenosyl cobyrinate a,c diamide. Cob(I)yrinate a,c diamide + ATP <=> Adenosyl cobyrinate a,c diamide + Triphosphate (R05220, EC 2.5.1.17). Catalysed by cob(I)alamin adenosyltransferase: cobO, btuR.
- Uroporphyrinogen I => Coproporphyrinogen I. Uroporphyrinogen I <=> Coproporphyrinogen I + 4 CO2 (R04972, EC 4.1.1.37). Catalysed by uroporphyrinogen decarboxylase: hemE.
- Fe2+ => Fe3+. Oxygen + 4 Fe2+ + 4 H+ <=> 4 Fe3+ + 2 H2O (R00078, EC 1.16.3.1). Catalysed by bacterioferritin: bfrB (HaloA020_16820).
- Heme => Heme O. Heme + H2O + trans,trans-Farnesyl diphosphate <=> Heme O + Diphosphate (R07411, EC 2.5.1.141). Catalysed by heme o synthase: cyoE (HaloA020_20740).
- Heme O => Heme A. Heme O + H2O + 2 Acceptor <=> Heme A + 2 Reduced acceptor (R07412, EC 1.17.99.9). Catalysed by heme a synthase: HaloA020_27960.
- Cob(I)alamin => Cobamide coenzyme. ATP + Cob(I)alamin <=> Triphosphate + Cobamide coenzyme (R01492, EC 2.5.1.17). Catalysed by cob(I)alamin adenosyltransferase: cobO, btuR.
- L-Threonine O-3-phosphate => D-1-Aminopropan-2-ol O-phosphate. L-Threonine O-3-phosphate <=> D-1-Aminopropan-2-ol O-phosphate + CO2 (R06530, EC 4.1.1.81). Catalysed by threonine-phosphate decarboxylase: cobD (HaloA020_25840).
- Cobinamide => Adenosyl cobinamide. ATP + Cobinamide <=> Triphosphate + Adenosyl cobinamide (R07268, EC 2.5.1.17). Catalysed by cob(I)alamin adenosyltransferase: cobO, btuR.

Modules complete in this genome:
- Heme biosynthesis, plants and bacteria, glutamate => heme (M00121)
- Cobalamin biosynthesis, cobyrinate a,c-diamide => cobalamin (M00122)
- Siroheme biosynthesis, glutamyl-tRNA => siroheme (M00846)
